NAD metabolism in Staphylococcus aureus subsp aureus NCTC 8325
Subsystem of AGORA2 Staphylococcus aureus subsp aureus NCTC 8325, a genome-scale metabolic model of Staphylococcus aureus subsp aureus NCTC 8325, version 2.01. It holds 10 reactions and 8 genes.

1. NAD Kinase (NADK), EC 2.7.1.23
   ATP + Nicotinamide adenine dinucleotide => ADP + proton + Nicotinamide adenine dinucleotide phosphate  (cytosol)
   Genes: ppnK [SAOUHSC_00943]

2. NAD kinase (dTTP) (NADK2), EC 2.7.1.23
   dTTP + Nicotinamide adenine dinucleotide => dTDP + proton + Nicotinamide adenine dinucleotide phosphate  (cytosol)
   Genes: ppnK [SAOUHSC_00943]

3. Purine-Nucleoside Phosphorylase (PNP), EC 2.4.2.-, 2.4.2.1
   hydrogenphosphate + N-Ribosylnicotinamide <=> proton + Nicotinamide + alpha-D-Ribose 1-phosphate  (cytosol)
   Genes: SAOUHSC_00097 or deoD [SAOUHSC_02380]

4. nicotinamidase (NNAM), EC 3.5.1.19
   Water + Nicotinamide => Nicotinate + Ammonium  (cytosol)
   Genes: SAOUHSC_02139

5. NAPRTase (NAPRT), EC 2.4.2.11
   proton + Nicotinate + 5-Phospho-alpha-D-ribose 1-diphosphate => Nicotinate D-ribonucleotide + Diphosphate  (cytosol)
   Genes: SAOUHSC_02133

6. Nicotinate-Nucleotide Adenylyltransferase (NNATr), EC 2.7.7.1, 2.7.7.18
   ATP + proton + Nicotinate D-ribonucleotide => Deamino-NAD+ + Diphosphate  (cytosol)
   Genes: 93061.5.1546_4.peg

7. NAD synthase (nh3) (NADS1), EC 6.3.1.5, 6.3.5.1
   ATP + Deamino-NAD+ + Ammonium => AMP + proton + Nicotinamide adenine dinucleotide + Diphosphate  (cytosol)
   Genes: 93061.5.1934.peg

8. Nicotinate-nucleotide dimethylbenzimidazole phosphoribosyltransferase (NNDMBRT), EC 2.4.2.21
   5,6-Dimethylbenzimidazole + Nicotinate D-ribonucleotide => N1-(5-Phospho-alpha-D-ribosyl)-5,6-dimethylbenzimidazole + proton + Nicotinate  (cytosol)

9. nucleotide phosphatase (NP1_r), EC 2.4.2.1
   proton + Nicotinate + alpha-D-Ribose 1-phosphate <=> Nicotinate D-ribonucleoside + hydrogenphosphate  (cytosol)
   Genes: deoD [SAOUHSC_02380] or SAOUHSC_00097

10. Nicotinate D-Ribonucleotide Phosphohydrolase (NT5C), EC 3.1.3.-, 3.1.3.5
   Water + Nicotinate D-ribonucleotide => Nicotinate D-ribonucleoside + hydrogenphosphate  (cytosol)
   Genes: SAOUHSC_00025

Genes: ppnK, 93061.5.1934.peg, SAOUHSC_02133, SAOUHSC_02139, 93061.5.1546_4.peg, deoD, SAOUHSC_00097, SAOUHSC_00025